One subsystem of Path2Models BMID000000141155, a genome-scale metabolic model of Burkholderia cenocepacia (strain HI2424): 5 reactions and 3 genes.
The model assigns no subsystems; reactions are grouped by the KEGG pathway of their KEGG reaction, so a group may be only a fragment of its pathway. Arrows are two-way because the pipeline did not curate directions.

1. R06099, EC 3.2.1.23
   H2O + lactosyl-N-acylsphingosine ⇌ beta-D-glucosyl-(1<->1)-ceramide + D-galactopyranose  (intracellular)
   Genes: Bcen2424_3288

2. UDP-glucose:N-acylsphingosine D-glucosyltransferase, EC 2.4.1.80
   H(+) + UDP + beta-D-glucosyl-(1<->1)-ceramide ⇌ N-acylsphingosine + UDP-D-glucose(2-)  (intracellular)
   Genes: Bcen2424_1170

3. D-Glucosyl-N-acylsphingosine glucohydrolase, EC 3.2.1.45, 3.2.1.62
   H2O + beta-D-glucosyl-(1<->1)-ceramide ⇌ N-acylsphingosine + D-glucopyranose  (intracellular)
   Genes: Bcen2424_1170

4. UDP-galactose:beta-D-glucosyl-(1<->1)-ceramide beta-1,4-galactosyltransferase, EC 2.4.1.274, 2.4.1.275
   H(+) + UDP + lactosyl-N-acylsphingosine ⇌ beta-D-glucosyl-(1<->1)-ceramide + UDP-alpha-D-galactose  (intracellular)
   Genes: Bcen2424_3288

5. Sulfatide sulfohydrolase, EC 3.1.6.1, 3.1.6.8
   2 H(+) + D-galactosyl-N-acylsphingosine + sulfate ⇌ galactosylceramide sulfate + H2O  (intracellular)
   Genes: Bcen2424_3543

Genes: Bcen2424_3288, Bcen2424_1170, Bcen2424_3543

Subsystem: Sphingolipid metabolism